One subsystem of Skeletal Muscle ['T1(81358)'] (ACabbia/tissueModels-distance), a genome-scale metabolic model of an organism or community that the file does not name: 9 reactions and 11 genes.
The model file names no subsystems; reactions are grouped by the subsystem or pathway that their identifiers have in BiGG, VMH, KEGG or MetaCyc, so a group may be only a fragment of its pathway.

1. alanine-glyoxylate transaminase (irreversible), mitochondrial, EC 2.6.1.44
   L-alanine + glyoxylate -> glycine + pyruvate  (mitochondrion)
   Genes: HGNC:14404 or HGNC:14412

2. alanine-glyoxylate transaminase (irreversible), (peroxisomal), EC 2.6.1.44
   L-alanine + glyoxylate -> glycine + pyruvate  (peroxisome)
   Genes: HGNC:341

3. L-asparaginase (mitochondrial), EC 3.5.1.1, 3.5.1.38, 3.5.5.4
   L-asparagine + water -> L-aspartate(1-) + ammonium  (mitochondrion)
   Genes: HGNC:16448

4. aspartate N-acetyltransferase, mitochondrial, EC 2.3.1.17
   acetyl-CoA(4-) + L-aspartate(1-) -> N-acetyl-L-aspartate(2-) + coenzyme A(4-) + proton  (mitochondrion)

5. aspartate transaminase, EC 2.6.1.1
   2-oxoglutarate(2-) + L-aspartate(1-) <-> L-glutamate(1-) + oxaloacetate(2-)  (mitochondrion)
   Genes: HGNC:4433

6. N-Acetyl-L-aspartate amidohydrolase, EC 3.5.1.14, 3.5.1.15
   N-acetyl-L-aspartate(2-) + water -> acetate + L-aspartate(1-)  (cytoplasm)
   Genes: HGNC:24104 or HGNC:756

7. aspartate transaminase, EC 2.6.1.1
   2-oxoglutarate(2-) + L-aspartate(1-) <-> L-glutamate(1-) + oxaloacetate(2-)  (cytoplasm)
   Genes: HGNC:4432

8. L-alanine transaminase, EC 2.6.1.2
   2-oxoglutarate(2-) + L-alanine <-> L-glutamate(1-) + pyruvate  (cytoplasm)
   Genes: HGNC:18062 or HGNC:4552

9. 2-Oxoglutaramate amidohydrolase Glutamate metabolism EC:3.5.1.3, EC 3.5.1.111
   2-oxoglutaramate + water -> 2-oxoglutarate(2-) + ammonium  (cytoplasm)
   Genes: HGNC:29878

Genes: HGNC:14404, HGNC:14412, HGNC:341, HGNC:18062, HGNC:4552, HGNC:16448, HGNC:4432, HGNC:4433, HGNC:24104, HGNC:756, HGNC:29878

Subsystem: Alanine and Aspartate Metabolism